One subsystem of 2013777.0 (lanl/friendlyNets), a genome-scale metabolic model of Firmicutes bacterium HGW-Firmicutes-16: 8 reactions and 5 genes.
The model file names no subsystems; reactions are grouped by the subsystem or pathway that their identifiers have in BiGG, VMH, KEGG or MetaCyc, so a group may be only a fragment of its pathway.

1. ATP:pantothenate 4'-phosphotransferase, EC 2.7.1.33
   PAN + ATP -> 4-phosphopantothenate + ADP + H+  (cytosol)
   Genes: PKM73837.1

2. ATP:pantothenate 4'-phosphotransferase, EC 2.7.1.33
   N-Pantothenoylcysteine + ATP -> (R)-4'-Phosphopantothenoyl-L-cysteine + ADP + H+  (cytosol)
   Genes: PKM73837.1

3. (R)-Pantoate:NADP+ 2-oxidoreductase, EC 1.1.1.169
   Pantoate + NADP <-> 2-Dehydropantoate + NADPH + H+  (cytosol)
   Genes: PKM73282.1

4. ATP:pantothenate 4'-phosphotransferase, EC 2.7.1.33, 2.7.1.34
   Pantetheine + ATP -> ADP + H+ + Phosphopantetheine  (cytosol)
   Genes: PKM73837.1

5. ATP:pantetheine-4'-phosphate adenylyltransferase, EC 2.7.7.3
   Phosphopantetheine + ATP -> Dephospho-CoA + PPi  (cytosol)
   Genes: PKM72974.1

6. 2,3-Dihydroxy-3-methylbutanoate:NADP+ oxidoreductase (isomerizing), EC 1.1.1.86
   ALCTT + NADPH + H+ <-> NADP + 2,3-Dihydroxy-isovalerate  (cytosol)
   Genes: PKM72301.1

7. 2,3-Dihydroxy-3-methylbutanoate hydro-lyase, EC 4.2.1.9
   2,3-Dihydroxy-isovalerate -> 3-Methyl-2-oxobutanoate + H2O  (cytosol)
   Genes: PKM72300.1

8. CoA:apo-[acyl-carrier-protein] pantetheinephosphotransferase, EC 2.7.8.-, 2.7.8.7
   CoA + apo-ACP -> Adenosine 3-5-bisphosphate + ACP  (cytosol)

Subsystem: Pantothenate and CoA biosynthesis